SRR9205580.asm1 (Gibbons-Lab/2021_microbiome_course_data): Pyruvate metabolism
Organism: an organism or community that the file does not name
14 reactions and 17 genes.
The model file names no subsystems; reactions are grouped by the subsystem or pathway that their identifiers have in BiGG, VMH, KEGG or MetaCyc, so a group may be only a fragment of its pathway.

1. 2-alpha-Hydroxyethylthiamine diphosphate lipoamide (ACLS_d)
   Hydroxy ethyl Thiamin diphosphate + Lipoamide <-> S-Acetyldihydrolipoamide + Thiamine diphosphate  (cytosol)
   Genes: k141_39_96

2. Alcohol dehydrogenase (L-lactaldehyde) (ALCD22_L), EC 1.1.1.21, 1.1.1.6, 1.1.1.78
   L-Lactaldehyde + NAD+ <-> H+ + Methylglyoxal + NADH  (cytosol)
   Genes: k141_30_45

3. Aldose reductase (acetol) (ALR3)
   Acetol cytosol + H+ + NADPH -> (S)-Propane-1,2-diol + NADP+  (cytosol)
   Genes: k141_46_239 or k141_46_345

4. D-lactate dehydrogenase (LDH_D), EC 1.1.1.28
   D-Lactate + NAD+ <-> H+ + NADH + Pyruvate  (cytosol)
   Genes: k141_12_133 or k141_12_202 or k141_34_260

5. Pyruvate formate lyase (PFL), EC 2.3.1.54
   CoA + Pyruvate -> Acetyl-CoA + Formate  (cytosol)
   Genes: k141_34_185 or k141_34_186 or (k141_34_185 and k141_34_186)

6. Acetaldehyde dehydrogenase (acetylating) (ACALD), EC 1.2.1.10
   Acetaldehyde + CoA + NAD+ <-> Acetyl-CoA + H+ + NADH  (cytosol)
   Genes: k141_46_239

7. Phosphotransacetylase (PTAr), EC 2.3.1.8
   Acetyl-CoA + Phosphate <-> Acetyl phosphate + CoA  (cytosol)
   Genes: k141_34_301 or k141_46_44

8. Succinyl-CoA:acetate CoA transferase (SUCOAACTr), EC 2.8.3.18
   Acetate + Succinyl-CoA <-> Acetyl-CoA + Succinate  (cytosol)
   Genes: k141_27_27

9. Pyruvate flavodoxin oxidoreductase (PFOR), EC 1.2.7.-, 1.2.7.1
   CoA + Flavodoxin (oxidized) - obsolete + H+ + Pyruvate -> Acetyl-CoA + CO2 + Flavodoxin (reduced) - obsolete  (cytosol)
   Genes: k141_12_231

10. Sodium transport out via ABC system (NAabcO), EC 3.6.3.15, 3.6.3.7
   ATP [cytosol] + H2O [cytosol] + Sodium [cytosol] -> ADP [cytosol] + H+ [cytosol] + Sodium [extracellular space] + Phosphate [cytosol]
   Genes: k141_46_387

11. Oxaloacetate decarboxylase (OAADC), EC 1.1.1.38, 1.1.1.40, 4.1.1.3
   H+ + Oxaloacetate -> CO2 + Pyruvate  (cytosol)
   Genes: k141_46_44 or (k141_27_25 and k141_46_126)

12. Oxaloacetate decarboxylase sodium pump (OAADCS)
   H+ [cytosol] + 2 Sodium [cytosol] + Oxaloacetate [cytosol] -> CO2 [cytosol] + 2 Sodium [periplasm] + Pyruvate [cytosol]
   Genes: k141_27_25 and k141_46_126

13. Alcohol dehydrogenase  reverse rxn  acetaldehyde   ethanol (ALCD2ir), EC 1.1.1.1, 1.1.1.71
   Acetaldehyde + H+ + NADH <-> Ethanol + NAD+  (cytosol)
   Genes: k141_46_28

14. Alcohol dehydrogenase (ethanol) (ALCD2x), EC 1.1.1.1, 1.1.1.71
   Ethanol + NAD+ <-> Acetaldehyde + H+ + NADH  (cytosol)
   Genes: k141_46_239